One subsystem of Path2Models BMID000000141007, a genome-scale metabolic model of Bradyrhizobium sp. (strain ORS278): 27 reactions and 25 genes.
The model assigns no subsystems; reactions are grouped by the KEGG pathway of their KEGG reaction, so a group may be only a fragment of its pathway. Arrows are two-way because the pipeline did not curate directions.

1. 3-chlorocatechol:oxygen 1,2-oxidoreductase (decyclizing), EC 1.13.11.39
   H(+) + 3-Chloro-2-hydroxymuconic semialdehyde <=> 3-chlorocatechol + dioxygen  (intracellular)
   Genes: BRADO6043

2. catechol:oxygen 1,2-oxidoreductase, EC 1.13.11.1
   2 H(+) + 2-chloro-cis,cis-muconate(2-) <=> 3-chlorocatechol + dioxygen  (intracellular)
   Genes: BRADO0539 or BRADO2272

3. R06851, EC 1.14.13.-
   H2O + NADP(+) + benzene-1,2,4-triol <=> H(+) + hydroquinone + dioxygen + NADPH  (intracellular)
   Genes: BRADO0504 or BRADO1758 or BRADO4277 or BRADO6900

4. catechol:oxygen 1,2-oxidoreductase, EC 1.13.11.1
   H(+) + 2,3,5-trichloro-cis,cis-muconate(2-) <=> dioxygen + 3,4,6-trichlorocatechol  (intracellular)
   Genes: BRADO0539 or BRADO2272

5. benzene,NADH:oxygene 1,2-oxidoreductase, EC 1.14.12.3
   H(+) + NADH(2-) + benzene + dioxygen <=> cis-1,2-dihydrobenzene-1,2-diol + NAD(+)  (intracellular)
   Genes: BRADO2481 or BRADO2491 or BRADO3963 or BRADO4349

6. 3-oxoadipate:NAD(P)+ oxidoreductase, EC 1.3.1.32
   H(+) + Cl(-) + 2-chloro-3-oxoadipate + 2 NAD(+) <=> 2 H(+) + 2 NADH(2-) + 2,5-dichloro-4-oxohex-2-enedioate(2-)  (intracellular)
   Genes: BRADO2265

7. 4-carboxymethylenebut-2-en-4-olide lactonohydrolase, EC 3.1.1.45
   H2O + 2,5-dichloro-trans-dienelactone <=> H(+) + 2,5-dichloro-4-oxohex-2-enedioate(2-)  (intracellular)
   Genes: BRADO0895 or BRADO1986 or BRADO2952 or BRADO3398 or BRADO5403 or BRADO7139

8. R05355, EC 1.3.1.32
   Cl(-) + maleylacetate + NAD(+) <=> NADH(2-) + 2-chloromaleylacetate  (intracellular)
   Genes: BRADO2265

9. R05511, EC 3.1.1.45
   H2O + cis-2-chloro-4-carboxylatomethylenebut-2-en-1,4-olide <=> H(+) + 2-chloromaleylacetate  (intracellular)
   Genes: BRADO0895 or BRADO1986 or BRADO2952 or BRADO3398 or BRADO5403 or BRADO7139

10. R05448, EC 1.14.13.-
   H2O + 2,6-dichloro-p-hydroquinone + NAD(+) <=> H(+) + NADH(2-) + dioxygen + 2,6-dichlorophenol  (intracellular)
   Genes: BRADO0504 or BRADO1758 or BRADO4277 or BRADO6900

11. 2,4-dichloro-3-oxoadipate:NAD+ oxidoreductase, EC 1.3.1.32
   H(+) + Cl(-) + 2 NAD(+) + 2,4-Dichloro-3-oxoadipate <=> 2 H(+) + 2 NADH(2-) + 2,3,5-trichloromaleylacetic acid  (intracellular)
   Genes: BRADO2265

12. 2,4-dichloro-3-oxoadipate:NADP+ oxidoreductase, EC 1.3.1.32
   H(+) + Cl(-) + 2 NADP(+) + 2,4-Dichloro-3-oxoadipate <=> 2 H(+) + 2 NADPH + 2,3,5-trichloromaleylacetic acid  (intracellular)
   Genes: BRADO2265

13. 2,3,5-trichlorodienelactone lactonohydrolase, EC 3.1.1.45
   H2O + 2,3,5-Trichlorodienelactone <=> H(+) + 2,3,5-trichloromaleylacetic acid  (intracellular)
   Genes: BRADO0895 or BRADO1986 or BRADO2952 or BRADO3398 or BRADO5403 or BRADO7139

14. R05449, EC 1.14.13.-
   H2O + 2,6-dichloro-p-hydroquinone + Cl(-) + 2 NAD(+) <=> H(+) + 2 NADH(2-) + dioxygen + 2,4,6-trichlorophenol  (intracellular)
   Genes: BRADO0504 or BRADO1758 or BRADO4277 or BRADO6900

15. R05446, EC 1.14.13.-
   H2O + Cl(-) + 5-chlorohydroxyquinol + 2 NAD(+) <=> H(+) + 2 NADH(2-) + 2,5-dichloro-p-quinol + dioxygen  (intracellular)
   Genes: BRADO2481 or BRADO2491 or BRADO3963 or BRADO4349

16. 2,4-dichlorophenoxyacetate alpha-ketoglutarate dioxygenase, EC 1.14.11.-
   CO(2) + H2O + succinate(2-) + 2,4-dichlorophenol + glyoxylate <=> 2-oxoglutarate + dioxygen + (2,4-dichlorophenoxy)acetate  (intracellular)
   Genes: BRADO1082

17. 2,4-dichlorophenol,NADPH:oxygen oxidoreductase(6-hydroxylating), EC 1.14.13.20
   H2O + 3,5-dichlorocatechol + NADP(+) <=> H(+) + 2,4-dichlorophenol + dioxygen + NADPH  (intracellular)
   Genes: BRADO2271

18. R05493, EC 1.14.11.-
   dioxygen + 2 (4-chlorophenoxy)acetate <=> 2 4-chlorophenol + 2 glyoxylate  (intracellular)
   Genes: BRADO1082

19. 4-chlorophenol,NADPH:oxygen oxidoreductase (6-hydroxylating), EC 1.14.13.-, 1.14.13.20
   H2O + 4-chlorocatechol + NADP(+) <=> H(+) + dioxygen + 4-chlorophenol + NADPH  (intracellular)
   Genes: BRADO2271

20. R05406, EC 1.13.11.2
   H(+) + 5-Chloro-2-hydroxymuconic semialdehyde <=> 4-chlorocatechol + dioxygen  (intracellular)
   Genes: BRADO5115

21. R04258, EC 1.13.11.1
   2 H(+) + 3-chloro-cis,cis-muconate(2-) <=> 4-chlorocatechol + dioxygen  (intracellular)
   Genes: BRADO0539 or BRADO2272

22. tetrachlorocatechol:oxygen 1,2-oxidoreductase, EC 1.13.11.1
   H(+) + tetrachloro-cis,cis-muconate(2-) <=> dioxygen + tetrachlorocatechol  (intracellular)
   Genes: BRADO0539 or BRADO2272

23. Resorcinol,NADPH:oxogen oxidoreductase (2-hydroxylating), EC 1.14.13.7
   H2O + NADP(+) + benzene-1,2,4-triol <=> H(+) + dioxygen + resorcinol + NADPH  (intracellular)
   Genes: BRADO5224

24. 4-carboxymethylenebut-2-en-4-olide lactonohydrolase, EC 3.1.1.45
   H2O + trans-dienelactone <=> H(+) + maleylacetate  (intracellular)
   Genes: BRADO0895 or BRADO1986 or BRADO2952 or BRADO3398 or BRADO5403 or BRADO7139

25. 4-Carboxymethylenebut-2-en-4-olide lactonohydrolase, EC 3.1.1.45
   H2O + 4-carboxylatomethylenebut-2-en-4-olide <=> H(+) + maleylacetate  (intracellular)
   Genes: BRADO0895 or BRADO1986 or BRADO2952 or BRADO3398 or BRADO5403 or BRADO7139

26. Chloroacetic acid halidohydrolase, EC 3.8.1.10, 3.8.1.2, 3.8.1.3, 3.8.1.9
   H(+) + glycolate + Cl(-) <=> chloroacetate + H2O  (intracellular)
   Genes: BRADO6083 or BRADO1532 or BRADO3574

27. Protoanemonin lactonohydrolase, EC 3.1.1.45
   H2O + protoanemonin <=> H(+) + cis-Acetylacrylate  (intracellular)
   Genes: BRADO0895 or BRADO1986 or BRADO2952 or BRADO3398 or BRADO5403 or BRADO7139

Genes: BRADO6043, BRADO0504, BRADO1758, BRADO4277, BRADO6900, BRADO0895, BRADO1986, BRADO2952, BRADO3398, BRADO5403, BRADO7139, BRADO0539, BRADO2272, BRADO6083, BRADO1532, BRADO3574, BRADO2265, BRADO2481, BRADO2491, BRADO3963, BRADO4349, BRADO1082, BRADO2271, BRADO5115, BRADO5224

Subsystem: Chlorocyclohexane and chlorobenzene degradation